A KEGG organism pathway
Organism: Gordonia jinghuaiqii (Prokaryotes > Bacteria > Actinomycetota > Gordonia)
The steps and any description are KEGG's general ones. This genome's genes are matched to them by orthology.

[Reaction sequence 1]
1) Pyruvate => (S)-2-Acetolactate. (S)-2-Acetolactate + CO2 <=> 2 Pyruvate (R00226, EC 2.2.1.6). Catalysed by acetolactate synthase I/II/III large subunit: H1R19_06515, H1R19_15695; acetolactate synthase I/III small subunit: ilvN (H1R19_15690).
2) (S)-2-Acetolactate <=> 3-Hydroxy-3-methyl-2-oxobutanoic acid (R05071, EC 1.1.1.86). Catalysed by ketol-acid reductoisomerase: ilvC (H1R19_15685).
3) 3-Hydroxy-3-methyl-2-oxobutanoic acid => (R)-2,3-Dihydroxy-3-methylbutanoate. (R)-2,3-Dihydroxy-3-methylbutanoate + NADP+ <=> 3-Hydroxy-3-methyl-2-oxobutanoic acid + NADPH + H+ (R04440, EC 1.1.1.86). Catalysed by ketol-acid reductoisomerase: ilvC.
- Alternative to steps 2-3: (S)-2-Acetolactate => (R)-2,3-Dihydroxy-3-methylbutanoate. (R)-2,3-Dihydroxy-3-methylbutanoate + NADP+ <=> (S)-2-Acetolactate + NADPH + H+ (R04439, EC 1.1.1.86). Catalysed by ketol-acid reductoisomerase: ilvC.
4) (R)-2,3-Dihydroxy-3-methylbutanoate => 3-Methyl-2-oxobutanoic acid. (R)-2,3-Dihydroxy-3-methylbutanoate <=> 3-Methyl-2-oxobutanoic acid + H2O (R04441, EC 4.2.1.9). Catalysed by dihydroxy-acid dehydratase: ilvD (H1R19_15705), ilvD (H1R19_22620).
5) 3-Methyl-2-oxobutanoic acid <=> L-Valine. L-Valine + 2-Oxoglutarate <=> 3-Methyl-2-oxobutanoic acid + L-Glutamate (R01214, EC 2.6.1.42). Catalysed by branched-chain amino acid aminotransferase: H1R19_14820.
6) New starting compound: 2-Oxobutanoate => (S)-2-Aceto-2-hydroxybutanoate. Pyruvate + 2-Oxobutanoate <=> (S)-2-Aceto-2-hydroxybutanoate + CO2 (R08648, EC 2.2.1.6). Catalysed by acetolactate synthase I/II/III large subunit: H1R19_06515, H1R19_15695; acetolactate synthase I/III small subunit: ilvN.
7) (S)-2-Aceto-2-hydroxybutanoate <=> (R)-3-Hydroxy-3-methyl-2-oxopentanoate (R05069, EC 1.1.1.86). Catalysed by ketol-acid reductoisomerase: ilvC.
8) (R)-3-Hydroxy-3-methyl-2-oxopentanoate => (R)-2,3-Dihydroxy-3-methylpentanoate. (R)-2,3-Dihydroxy-3-methylpentanoate + NADP+ <=> (R)-3-Hydroxy-3-methyl-2-oxopentanoate + NADPH + H+ (R05068, EC 1.1.1.86). Catalysed by ketol-acid reductoisomerase: ilvC.
9) (R)-2,3-Dihydroxy-3-methylpentanoate => (S)-3-Methyl-2-oxopentanoic acid. (R)-2,3-Dihydroxy-3-methylpentanoate <=> (S)-3-Methyl-2-oxopentanoic acid + H2O (R05070, EC 4.2.1.9). Catalysed by dihydroxy-acid dehydratase: ilvD.
10) (S)-3-Methyl-2-oxopentanoic acid <=> L-Isoleucine. L-Isoleucine + 2-Oxoglutarate <=> (S)-3-Methyl-2-oxopentanoic acid + L-Glutamate (R02199, EC 2.6.1.42). Catalysed by branched-chain amino acid aminotransferase: H1R19_14820.

[Reaction sequence 2]
1) Oxaloacetate + Acetyl-CoA => Citrate. Citrate + CoA <=> Acetyl-CoA + H2O + Oxaloacetate (R00351, EC 2.3.3.1). Catalysed by citrate synthase: H1R19_06090, H1R19_06150.
2) Citrate => Isocitrate. Citrate <=> cis-Aconitate + H2O (R01325, EC 4.2.1.3). Catalysed by aconitate hydratase A / 2-methylisocitrate dehydratase: H1R19_11565. Then: Isocitrate <=> cis-Aconitate + H2O (R01900, EC 4.2.1.3). Catalysed by aconitate hydratase A / 2-methylisocitrate dehydratase: H1R19_11565. Alternatively: Citrate <=> Isocitrate (R01324, EC 4.2.1.3). Catalysed by aconitate hydratase A / 2-methylisocitrate dehydratase: H1R19_11565.
3) Isocitrate => 2-Oxoglutarate. Isocitrate + NADP+ <=> Oxalosuccinate + NADPH + H+ (R01899, EC 1.1.1.42). Catalysed by isocitrate dehydrogenase: H1R19_19515. Then: Oxalosuccinate <=> 2-Oxoglutarate + CO2 (R00268, EC 1.1.1.42). Catalysed by isocitrate dehydrogenase: H1R19_19515. Alternatively: Isocitrate + NADP+ <=> 2-Oxoglutarate + CO2 + NADPH + H+ (R00267, EC 1.1.1.42). Catalysed by isocitrate dehydrogenase: H1R19_19515.

[Reaction sequence 3]
1) L-Glutamate => N-Acetyl-L-glutamate. Acetyl-CoA + L-Glutamate <=> CoA + N-Acetyl-L-glutamate (R00259, EC 2.3.1.1). Catalysed by amino-acid N-acetyltransferase: H1R19_10540; glutamate N-acetyltransferase / amino-acid N-acetyltransferase: argJ (H1R19_13650); N-acetylglutamate synthase: H1R19_02675.
2) N-Acetyl-L-glutamate => N-Acetyl-L-glutamate 5-phosphate. ATP + N-Acetyl-L-glutamate <=> ADP + N-Acetyl-L-glutamate 5-phosphate (R02649, EC 2.7.2.8). Catalysed by acetylglutamate kinase: argB (H1R19_13645).
3) N-Acetyl-L-glutamate 5-phosphate => N-Acetyl-L-glutamate 5-semialdehyde. N-Acetyl-L-glutamate 5-semialdehyde + Orthophosphate + NADP+ <=> N-Acetyl-L-glutamate 5-phosphate + NADPH + H+ (R03443, EC 1.2.1.38). Catalysed by N-acetyl-gamma-glutamyl-phosphate reductase: H1R19_13655.
4) N-Acetyl-L-glutamate 5-semialdehyde => N-Acetylornithine. N-Acetylornithine + 2-Oxoglutarate <=> N-Acetyl-L-glutamate 5-semialdehyde + L-Glutamate (R02283, EC 2.6.1.11). Catalysed by acetylornithine/N-succinyldiaminopimelate aminotransferase: H1R19_13640.
5) N-Acetylornithine => L-Ornithine. N-Acetylornithine + H2O <=> Acetate + L-Ornithine (R00669, EC 3.5.1.16). Catalysed by acetylornithine deacetylase: H1R19_19430. Alternatively: N-Acetylornithine + L-Glutamate <=> L-Ornithine + N-Acetyl-L-glutamate (R02282, EC 2.3.1.35). Catalysed by glutamate N-acetyltransferase / amino-acid N-acetyltransferase: argJ.

[Reaction sequence 4]
1) 3-Methyl-2-oxobutanoic acid + Acetyl-CoA => alpha-Isopropylmalate. alpha-Isopropylmalate + CoA <=> Acetyl-CoA + 3-Methyl-2-oxobutanoic acid + H2O (R01213, EC 2.3.3.13). Catalysed by 2-isopropylmalate synthase: leuA (H1R19_02040).
2) alpha-Isopropylmalate => (2R,3S)-3-Isopropylmalate. alpha-Isopropylmalate <=> 2-Isopropylmaleate + H2O (R03968, EC 4.2.1.33). Catalysed by 3-isopropylmalate/(R)-2-methylmalate dehydratase large subunit: leuC (H1R19_15610); 3-isopropylmalate/(R)-2-methylmalate dehydratase small subunit: leuD (H1R19_15605). Then: (2R,3S)-3-Isopropylmalate <=> 2-Isopropylmaleate + H2O (R04001, EC 4.2.1.33). Catalysed by 3-isopropylmalate/(R)-2-methylmalate dehydratase large subunit: leuC; 3-isopropylmalate/(R)-2-methylmalate dehydratase small subunit: leuD.
3) (2R,3S)-3-Isopropylmalate => 4-Methyl-2-oxopentanoate. (2R,3S)-3-Isopropylmalate + NAD+ <=> (2S)-2-Isopropyl-3-oxosuccinate + NADH + H+ (R04426, EC 1.1.1.85). Catalysed by 3-isopropylmalate dehydrogenase: H1R19_13890, H1R19_15655. Then: 4-Methyl-2-oxopentanoate + CO2 <=> (2S)-2-Isopropyl-3-oxosuccinate (R01652). Non-enzymatic.

[Reaction sequence 5]
1) L-Aspartate => 4-Phospho-L-aspartate. ATP + L-Aspartate <=> ADP + 4-Phospho-L-aspartate (R00480, EC 2.7.2.4). Catalysed by aspartate kinase: H1R19_02065.
2) 4-Phospho-L-aspartate => L-Aspartate 4-semialdehyde. L-Aspartate 4-semialdehyde + Orthophosphate + NADP+ <=> 4-Phospho-L-aspartate + NADPH + H+ (R02291, EC 1.2.1.11). Catalysed by aspartate-semialdehyde dehydrogenase: H1R19_02070.
3) L-Aspartate 4-semialdehyde => L-2,4-Diaminobutanoate. L-Glutamate + L-Aspartate 4-semialdehyde <=> 2-Oxoglutarate + L-2,4-Diaminobutanoate (R06977, EC 2.6.1.76). Catalysed by diaminobutyrate-2-oxoglutarate transaminase: ectB (H1R19_09935).
4) L-2,4-Diaminobutanoate => N(gamma)-Acetyldiaminobutyrate. L-2,4-Diaminobutanoate + Acetyl-CoA <=> N(gamma)-Acetyldiaminobutyrate + CoA (R06978, EC 2.3.1.178). Catalysed by L-2,4-diaminobutyric acid acetyltransferase: ectA (H1R19_09940).
5) N(gamma)-Acetyldiaminobutyrate => Ectoine. N(gamma)-Acetyldiaminobutyrate <=> H2O + Ectoine (R06979, EC 4.2.1.108). Catalysed by L-ectoine synthase: H1R19_09930.

[Reaction sequence 6 (genes listed for only part of it)]
1) Pyruvate => (R)-2-Methylmalate. Reaction R07399. No gene is listed for this step.
2) (R)-2-Methylmalate => 2-Methylmaleate. (R)-2-Methylmalate <=> 2-Methylmaleate + H2O (R03896, EC 4.2.1.35). Catalysed by 3-isopropylmalate/(R)-2-methylmalate dehydratase large subunit: leuC; 3-isopropylmalate/(R)-2-methylmalate dehydratase small subunit: leuD.
3) 2-Methylmaleate => D-erythro-3-Methylmalate. 2-Methylmaleate + H2O <=> D-erythro-3-Methylmalate (R03898, EC 4.2.1.35). Catalysed by 3-isopropylmalate/(R)-2-methylmalate dehydratase large subunit: leuC; 3-isopropylmalate/(R)-2-methylmalate dehydratase small subunit: leuD.
4) D-erythro-3-Methylmalate => 2-Oxobutanoate. 2-Oxobutanoate + CO2 + NADH + H+ <=> D-erythro-3-Methylmalate + NAD+ (R00994, EC 1.1.1.85). Catalysed by 3-isopropylmalate dehydrogenase: H1R19_13890, H1R19_15655.

[Further reactions]
- 2-Oxoglutarate <=> L-Glutamate. L-Alanine + 2-Oxoglutarate <=> Pyruvate + L-Glutamate (R00258, EC 2.6.1.2). Catalysed by alanine-synthesizing transaminase: H1R19_20685.
- 2-Oxoglutarate => Succinyl-CoA. 2-Oxoglutarate + CoA + NAD+ <=> Succinyl-CoA + CO2 + NADH + H+ (R08549, EC 1.2.1.105). Catalysed by dihydrolipoyl dehydrogenase: lpdA (H1R19_03160); multifunctional 2-oxoglutarate metabolism enzyme: H1R19_09155.
- 2-Oxoadipate => Glutaryl-CoA. 2-Oxoadipate + CoA + NAD+ <=> Glutaryl-CoA + CO2 + NADH + H+ (R01933, EC 1.2.1.-). Catalysed by dihydrolipoyl dehydrogenase: lpdA.
- 2-Oxoadipate <=> L-2-Aminoadipate. L-2-Aminoadipate + 2-Oxoglutarate <=> 2-Oxoadipate + L-Glutamate (R01939, EC 2.6.1.39). Catalysed by 2-aminoadipate transaminase: H1R19_19425.
- Pyruvate => Acetyl-CoA. Pyruvate + CoA + NAD+ <=> Acetyl-CoA + CO2 + NADH + H+ (R00209, EC 1.2.1.104). Catalysed by pyruvate dehydrogenase E1 component: aceE (H1R19_15095); dihydrolipoyl dehydrogenase: lpdA; pyruvate dehydrogenase E2 component (dihydrolipoyllysine-residue acetyltransferase): sucB (H1R19_14835).
- 3-Methyl-2-oxobutanoic acid => 2-Methylpropanoyl-CoA. 3-Methyl-2-oxobutanoic acid + CoA + NAD+ <=> 2-Methylpropanoyl-CoA + CO2 + NADH + H+ (R01210, EC 1.2.1.25). Catalysed by 2-oxoisovalerate dehydrogenase E1 component subunit alpha: H1R19_17440; 2-oxoisovalerate dehydrogenase E1 component subunit beta: H1R19_17435; dihydrolipoyl dehydrogenase: lpdA; 2-oxoisovalerate dehydrogenase E2 component (dihydrolipoyl transacylase): H1R19_17430.
- 2-Oxobutanoate <=> (S)-2-Aminobutanoate. (S)-2-Aminobutanoate + 2-Oxoglutarate <=> 2-Oxobutanoate + L-Glutamate (R10991, EC 2.6.1.42). Catalysed by branched-chain amino acid aminotransferase: H1R19_14820.
- (S)-3-Methyl-2-oxopentanoic acid => (S)-2-Methylbutanoyl-CoA. (S)-3-Methyl-2-oxopentanoic acid + CoA + NAD+ <=> (S)-2-Methylbutanoyl-CoA + CO2 + NADH + H+ (R03171, EC 1.2.1.25). Catalysed by 2-oxoisovalerate dehydrogenase E1 component subunit alpha: H1R19_17440; 2-oxoisovalerate dehydrogenase E1 component subunit beta: H1R19_17435; dihydrolipoyl dehydrogenase: lpdA; 2-oxoisovalerate dehydrogenase E2 component (dihydrolipoyl transacylase): H1R19_17430.
- alpha-Isopropylmalate => (2R,3S)-3-Isopropylmalate. (2R,3S)-3-Isopropylmalate <=> alpha-Isopropylmalate (R10170, EC 4.2.1.33). Catalysed by 3-isopropylmalate/(R)-2-methylmalate dehydratase large subunit: leuC; 3-isopropylmalate/(R)-2-methylmalate dehydratase small subunit: leuD.
- (2R,3S)-3-Isopropylmalate => 4-Methyl-2-oxopentanoate. (2R,3S)-3-Isopropylmalate + NAD+ <=> 4-Methyl-2-oxopentanoate + CO2 + NADH + H+ (R10052, EC 1.1.1.85). Catalysed by 3-isopropylmalate dehydrogenase: H1R19_13890, H1R19_15655.
- 4-Methyl-2-oxopentanoate <=> L-Leucine. L-Leucine + 2-Oxoglutarate <=> 4-Methyl-2-oxopentanoate + L-Glutamate (R01090, EC 2.6.1.42). Catalysed by branched-chain amino acid aminotransferase: H1R19_14820.
- 4-Methyl-2-oxopentanoate => 3-Methylbutanoyl-CoA. 4-Methyl-2-oxopentanoate + CoA + NAD+ <=> 3-Methylbutanoyl-CoA + CO2 + NADH + H+ (R01651, EC 1.2.1.25). Catalysed by 2-oxoisovalerate dehydrogenase E1 component subunit alpha: H1R19_17440; 2-oxoisovalerate dehydrogenase E1 component subunit beta: H1R19_17435; dihydrolipoyl dehydrogenase: lpdA; 2-oxoisovalerate dehydrogenase E2 component (dihydrolipoyl transacylase): H1R19_17430.
- L-Alanine <=> Pyruvate. L-Alanine + Glyoxylate <=> Pyruvate + Glycine (R00369, EC 2.6.1.-). Catalysed by 2-aminoadipate transaminase: H1R19_19425.
- 2-(2'-Methylthio)ethylmalic acid <=> 3-(2'-Methylthio)ethylmalic acid (R08620, EC 4.2.1.170). Catalysed by 3-isopropylmalate/(R)-2-methylmalate dehydratase large subunit: leuC.
- Links 2-Oxo-5-methylthiopentanoic acid and Homomethionine. 2-Oxo-5-methylthiopentanoic acid + L-Amino acid <=> Homomethionine + 2-Oxo acid (R08622, EC 2.6.1.-). Catalysed by branched-chain amino acid aminotransferase: H1R19_14820.
- 2-(3'-Methylthio)propylmalic acid <=> 3-(3'-Methylthio)propylmalic acid (R08624, EC 4.2.1.170). Catalysed by 3-isopropylmalate/(R)-2-methylmalate dehydratase large subunit: leuC.
- Links 2-Oxo-6-methylthiohexanoic acid and Dihomomethionine. 2-Oxo-6-methylthiohexanoic acid + L-Amino acid <=> Dihomomethionine + 2-Oxo acid (R08626, EC 2.6.1.-). Catalysed by branched-chain amino acid aminotransferase: H1R19_14820.
- 2-(4'-Methylthio)butylmalic acid <=> 3-(4'-Methylthio)butylmalic acid (R08628, EC 4.2.1.170). Catalysed by 3-isopropylmalate/(R)-2-methylmalate dehydratase large subunit: leuC.
- 2-(5'-Methylthio)pentylmalic acid <=> 3-(5'-Methylthio)pentylmalic acid (R08634, EC 4.2.1.170). Catalysed by 3-isopropylmalate/(R)-2-methylmalate dehydratase large subunit: leuC.
- 2-(6'-Methylthio)hexylmalic acid <=> 3-(6'-Methylthio)hexylmalic acid (R08641, EC 4.2.1.170). Catalysed by 3-isopropylmalate/(R)-2-methylmalate dehydratase large subunit: leuC.
- 2-(7'-Methylthio)heptylmalic acid <=> 3-(7'-Methylthio)heptylmalic acid (R08645, EC 4.2.1.170). Catalysed by 3-isopropylmalate/(R)-2-methylmalate dehydratase large subunit: leuC.

Name of this pathway: 2-Oxocarboxylic acid metabolism - Gordonia jinghuaiqii
KEGG pathway gji01210
Class: Pathway map

[Modules complete in this genome]
- Valine/isoleucine biosynthesis, pyruvate => valine / 2-oxobutanoate => isoleucine (M00019)
- Ornithine biosynthesis, glutamate => ornithine (M00028)
- Ectoine biosynthesis, aspartate => ectoine (M00033)
- Citrate cycle, first carbon oxidation, oxaloacetate => 2-oxoglutarate (M00010)
- Citrate cycle, second carbon oxidation, 2-oxoglutarate => oxaloacetate (M00011)
- Leucine biosynthesis, 2-oxoisovalerate => 2-oxoisocaproate (M00432)
- Pyruvate oxidation, pyruvate => acetyl-CoA (M00307)
